One subsystem of Burkholderia cepacia R1808 (ModelSEED/ProjectNotebooks), a genome-scale metabolic model of Burkholderia cepacia: 12 reactions and 8 genes.
The model file names no subsystems; reactions are grouped by the subsystem or pathway that their identifiers have in BiGG, VMH, KEGG or MetaCyc, so a group may be only a fragment of its pathway.

reaction | equation | compartment | EC | gene rule | PMID
dimethyallyl diphosphate:NADP+ oxidoreductase | NADPH + H+ + 1-Hydroxy-2-methyl-2-butenyl 4-diphosphate => DMAPP + H2O + NADP | cytosol | 1.17.1.2 | peg_4323 or peg_1875 | -
Dimethylallyl-diphosphate:isopentenyl-diphosphate | DMAPP + Isopentenyldiphosphate => PPi + Geranyldiphosphate | cytosol | 2.5.1.1 | peg_6284 | -
Geranyl-diphosphate:isopentenyl-diphosphate geranyltrans-transferase | Isopentenyldiphosphate + Geranyldiphosphate => Farnesyldiphosphate + PPi | cytosol | 2.5.1.10 | peg_6284 | -
trans,trans-Farnesyl-diphosphate:isopentenyl-diphosphate | Isopentenyldiphosphate + Farnesyldiphosphate => Geranylgeranyl diphosphate + PPi | cytosol | 2.5.1.29 | peg_6284 | -
isopentenyl-diphosphate:NAD(P)+ oxidoreductase | NADPH + H+ + 1-Hydroxy-2-methyl-2-butenyl 4-diphosphate => H2O + Isopentenyldiphosphate + NADP | cytosol | 1.17.1.2 | peg_4323 or peg_1875 | -
di-trans,poly-cis-Decaprenyl-diphosphate:isopentenyl-diphosphate | 7 Isopentenyldiphosphate + trans,trans,cis-Geranylgeranyl diphosphate => 7 PPi + Bactoprenyl diphosphate | cytosol | 2.5.1.31 | peg_5722 | -
1-hydroxy-2-methyl-2-(E)-butenyl 4-diphosphate reductase (ipdp) | H+ + NADH + 1-Hydroxy-2-methyl-2-butenyl 4-diphosphate => H2O + Isopentenyldiphosphate + NAD | cytosol | 1.17.1.2 | peg_4323 or peg_1875 | -
1-Deoxy-D-xylulose-5-phosphate isomeroreductase | 2-C-methyl-D-erythritol4-phosphate + NADP <=> NADPH + H+ + 1-deoxy-D-xylulose5-phosphate | cytosol | 1.1.1.267 | peg_5724 | -
1-hydroxy-2-methyl-2-(E)-butenyl 4-diphosphate reductase (dmpp) | H+ + NADH + 1-Hydroxy-2-methyl-2-butenyl 4-diphosphate => DMAPP + H2O + NAD | cytosol | 1.17.1.2 | peg_4323 or peg_1875 | -
CTP: 2-C-Methyl-D-erythritol 4-phosphate cytidylyltransferase | 2-C-methyl-D-erythritol4-phosphate + CTP <=> 4--cytidine5-diphospho-2-C-methyl-D-erythritol + PPi | cytosol | 2.7.7.60 | GAP | -
ATP: 4-(Cytidine 5'-diphospho)-2-C-methyl-D-erythritol | 4--cytidine5-diphospho-2-C-methyl-D-erythritol + ATP <=> ADP + 2-phospho-4--cytidine5-diphospho-2-C-methyl-D-erythritol | cytosol | 2.7.1.148 | peg_7210 | -
2-Phospho-4-(cytidine 5'-diphospho)-2-C-methyl-D-erythritol | 2-phospho-4--cytidine5-diphospho-2-C-methyl-D-erythritol <=> 2-C-methyl-D-erythritol2-4-cyclodiphosphate + CMP | cytosol | 4.6.1.12 | peg_6479 | -

Genes: peg_4323, peg_1875, peg_6284, peg_5724, peg_7210, GAP, peg_6479, peg_5722

Subsystem: Terpenoid backbone biosynthesis